N-glycan biosynthesis in Saccharomyces cerevisiae S288C
Subsystem of The Consensus Genome-Scale Metabolic Model of Yeast (hongzhonglu/digital_cell_course), a genome-scale metabolic model of Saccharomyces cerevisiae S288C. It holds 10 reactions and 19 genes.

1. alpha 1,2-mannosyltransferase (r_0192), EC 2.4.1.-
   beta-D-mannosyldiacetylchitobiosyldiphosphodolichol + GDP-alpha-D-mannose + H+ => alpha-D-mannosyl-beta-D-mannosyldiacetylchitobiosyldiphosphodolichol + GDP  (Golgi)
   Genes: KTR4 [YBR199W] or KTR3 [YBR205W] or KRE2 [YDR483W] or YUR1 [YJL139C] or KTR2 [YKR061W] or KTR5 [YNL029C] or KTR1 [YOR099W] or KTR6 [YPL053C]
   Evidence: PMID 14752117, 21623372, 8631921, 9020857
   KEGG R05002; MetaNetX MNXR109280
   Note: model.S(604,171) curated (PR #222)

2. dolichol kinase (r_0360), EC 2.7.1.108
   CTP + dolichol + H+ => CDP + dolichyl phosphate  (cytoplasm)
   Genes: SEC59 [YMR013C]
   KEGG R01018; MetaNetX MNXR106791
   Note: model.S(601,317) curated (PR #222)

3. dolichyl-phosphate D-mannosyltransferase (r_0361), EC 2.4.1.83
   dolichyl phosphate [cytoplasm] + GDP-alpha-D-mannose [cytoplasm] => dolichyl D-mannosyl phosphate [endoplasmic reticulum] + GDP [cytoplasm] + H+ [cytoplasm]
   Genes: DPM1 [YPR183W]
   KEGG R01009; MetaNetX MNXR106788
   Note: model.S(601,318) curated (PR #222)

4. dolichyl-phosphate-mannose--protein mannosyltransferase (r_0362), EC 2.4.1.109
   dolichyl D-mannosyl phosphate => dolichyl phosphate + mannan  (endoplasmic reticulum)
   Genes: (PMT2 [YAL023C] and PMT1 [YDL095W]) or PMT5 [YDL093W] or PMT4 [YJR143C] or PMT3 [YOR321W]
   MetaNetX MNXR136057
   Note: model.S(602,319) curated (PR #222)

5. dolichyl beta-D-glucosyl phosphate:D-Man-alpha-(1->2)-D-Man-alpha-(1->2)-D-Man-alpha-(1->3)-[D-Man-alpha-(1->2)-D-Man-alpha-(1->3)-[D-Man-alpha-(1->2)-D-Man-alpha-(1->6)]-D-Man-alpha-(1->6)]-D-Man-beta-(1->4)-D-GlcNAc-beta-(1->4)-D-GlcNAc-diphosphodolichol alpha-1,3-glucosyltransferase (r_4320), EC 2.4.1.267
   H+ + Dolichyl beta-D-glucosyl phosphate + G00007 <=> dolichyl phosphate + G10598  (endoplasmic reticulum)
   Genes: ALG6 [YOR002W]
   KEGG R06262; MetaNetX MNXR110096
   Note: added after new annotation (PR #142) | model.S(602,3681) curated (PR #222)

6. Glucosidase 2 subunit alpha (EC 3.2.1.84) (Alpha-glucosidase II subunit alpha) (Glucosidase II subunit alpha) (Reversal of TOR2 lethality protein 2) (r_4165)
   H2O + G00171 <=> D-glucose + G00010  (endoplasmic reticulum)
   Genes: ROT2 [YBR229C]
   KEGG R05980; MetaNetX MNXR109971
   Note: added after new annotation (PR #142)

7. Glucosidase 2 subunit alpha (EC 3.2.1.84) (Alpha-glucosidase II subunit alpha) (Glucosidase II subunit alpha) (Reversal of TOR2 lethality protein 2) (r_4166)
   H2O + G00010 <=> D-glucose + G00011  (endoplasmic reticulum)
   Genes: ROT2 [YBR229C]
   KEGG R05981; MetaNetX MNXR109972
   Note: added after new annotation (PR #142)

8. Initiation-specific alpha-1,6-mannosyltransferase (EC 2.4.1.232) (Outer chain elongation protein 1) (r_4242)
   GDP-alpha-D-mannose + G10694 <=> H+ + GDP + G01813  (endoplasmic reticulum)
   Genes: OCH1 [YGL038C]
   KEGG R08599; MetaNetX MNXR112120
   Note: added after new annotation (PR #142)

9. GDP-mannose:glycolipid 1,2-alpha-D-mannosyltransferase (r_4310), EC 2.4.1.131
   2 GDP-alpha-D-mannose + G00005 <=> 2 H+ + 2 GDP + G10526  (endoplasmic reticulum)
   Genes: ALG11 [YNL048W]
   KEGG R06127; MetaNetX MNXR110030
   Note: added after new annotation (PR #142)

10. GDP-mannose:glycolipid 1,2-alpha-D-mannosyltransferase (r_4311), EC 2.4.1.131
   2 GDP-alpha-D-mannose + G10526 <=> 2 H+ + 2 GDP + G00006  (endoplasmic reticulum)
   Genes: ALG11 [YNL048W]
   KEGG R06128; MetaNetX MNXR110031
   Note: added after new annotation (PR #142)